One subsystem of AGORA2 Escherichia coli O10K5LH4 str ATCC 23506, a genome-scale metabolic model of Escherichia coli O10K5LH4 str ATCC 23506, version 2.01: 1158 reactions (part 4 of 6).

reaction | equation | compartment | EC | gene rule | PMID
Glycyl-L-aspartate transport via ABC system, periplasmatic | ATP [cytosol] + Glycyl-L-aspartate [periplasm] + H2O [cytosol] => ADP [cytosol] + Glycyl-L-aspartate [cytosol] + H+ [cytosol] + phosphate [cytosol] | several | - | - | -
glycine betaine diffusion extracellular to periplasm | glycine betaine [extracellular space] <=> glycine betaine [periplasm] | several | - | - | -
Glycine betaine transport via ABC system, periplasmatic | ATP [cytosol] + glycine betaine [periplasm] + H2O [cytosol] => ADP [cytosol] + glycine betaine [cytosol] + H+ [cytosol] + phosphate [cytosol] | several | - | - | -
Glycine betaine transport via proton symport, reversible, periplasmatic | glycine betaine [periplasm] + H+ [periplasm] <=> glycine betaine [cytosol] + H+ [cytosol] | several | - | - | -
Glycerol 3-phosphate diffusion extracellular to periplasm | Glycerol 3-phosphate [extracellular space] <=> Glycerol 3-phosphate [periplasm] | several | - | - | -
sn-Glycerol 3-phosphate transport via ABC system, periplasmatic | ATP [cytosol] + Glycerol 3-phosphate [periplasm] + H2O [cytosol] => ADP [cytosol] + Glycerol 3-phosphate [cytosol] + H+ [cytosol] + phosphate [cytosol] | several | 3.6.3.20 | - | -
glycerol-3-phosphate transport in via proton symport irreversible, periplasmatic | Glycerol 3-phosphate [periplasm] + H+ [periplasm] => Glycerol 3-phosphate [cytosol] + H+ [cytosol] | several | - | - | -
glycolate diffusion extracellular to periplasm | glycolate [extracellular space] <=> glycolate [periplasm] | several | - | - | -
glycolate transport via proton symport, reversible, periplasmatic | glycolate [periplasm] + H+ [periplasm] <=> glycolate [cytosol] + H+ [cytosol] | several | - | - | -
Gly-Cys diffusion extracellular to periplasm | Gly-Cys [extracellular space] <=> Gly-Cys [periplasm] | several | - | - | -
Gly-Cys ABC transporter, periplasmatic | ATP [cytosol] + Gly-Cys [periplasm] + H2O [cytosol] => ADP [cytosol] + Gly-Cys [cytosol] + H+ [cytosol] + phosphate [cytosol] | several | - | - | -
Glycerol diffusion extracellular to periplasm | Glycerol [extracellular space] <=> Glycerol [periplasm] | several | - | - | -
Glycerol Transport via Channel, periplasmatic | Glycerol [cytosol] <=> Glycerol [periplasm] | several | - | - | -
Glycyl-L-glutamine diffusion extracellular to periplasm | Glycyl-L-glutamine [extracellular space] <=> Glycyl-L-glutamine [periplasm] | several | - | - | -
Glycyl-L-glutamine transport via ABC system, periplasmatic | ATP [cytosol] + Glycyl-L-glutamine [periplasm] + H2O [cytosol] => ADP [cytosol] + Glycyl-L-glutamine [cytosol] + H+ [cytosol] + phosphate [cytosol] | several | - | - | -
Glycyl-L-glutamate diffusion extracellular to periplasm | Glycyl-L-glutamate [extracellular space] <=> Glycyl-L-glutamate [periplasm] | several | - | - | -
Glycyl-L-glutamate transport via ABC system, periplasmatic | ATP [cytosol] + Glycyl-L-glutamate [periplasm] + H2O [cytosol] => ADP [cytosol] + Glycyl-L-glutamate [cytosol] + H+ [cytosol] + phosphate [cytosol] | several | - | - | -
Glycylleucine diffusion extracellular to periplasm | Glycylleucine [extracellular space] <=> Glycylleucine [periplasm] | several | - | - | -
Transport of Glycylleucine by the Apical Pept1 Amino Acid Transporters, periplasmatic | Glycylleucine [periplasm] + H+ [periplasm] => Glycylleucine [cytosol] + H+ [cytosol] | several | - | - | -
Glycyl-L-methionine diffusion extracellular to periplasm | Glycyl-L-methionine [extracellular space] <=> Glycyl-L-methionine [periplasm] | several | - | - | -
Glycyl-L-methionine transport via ABC system, periplasmatic | ATP [cytosol] + Glycyl-L-methionine [periplasm] + H2O [cytosol] => ADP [cytosol] + Glycyl-L-methionine [cytosol] + H+ [cytosol] + phosphate [cytosol] | several | - | - | -
Glycylphenylalanine diffusion extracellular to periplasm | Glycylphenylalanine [extracellular space] <=> Glycylphenylalanine [periplasm] | several | - | - | -
Glycyl-L-phenylalanine transport via ABC system, periplasmatic | ATP [cytosol] + Glycylphenylalanine [periplasm] + H2O [cytosol] => ADP [cytosol] + Glycylphenylalanine [cytosol] + H+ [cytosol] + phosphate [cytosol] | several | - | - | -
Glycylproline diffusion extracellular to periplasm | Glycylproline [extracellular space] <=> Glycylproline [periplasm] | several | - | - | -
Glycyl-L-proline transport via ABC system, periplasmatic | ATP [cytosol] + Glycylproline [periplasm] + H2O [cytosol] => ADP [cytosol] + Glycylproline [cytosol] + H+ [cytosol] + phosphate [cytosol] | several | - | - | -
Glycyl-L-tyrosine diffusion extracellular to periplasm | Glycyl-L-tyrosine [extracellular space] <=> Glycyl-L-tyrosine [periplasm] | several | - | - | -
Glycyl-L-tyrosine transport via ABC system, periplasmatic | ATP [cytosol] + Glycyl-L-tyrosine [periplasm] + H2O [cytosol] => ADP [cytosol] + Glycyl-L-tyrosine [cytosol] + H+ [cytosol] + phosphate [cytosol] | several | - | - | -
Glycine diffusion extracellular to periplasm | Glycine [extracellular space] <=> Glycine [periplasm] | several | - | - | -
Glycine Reversible Transport via Proton Symport, periplasmatic | Glycine [periplasm] + H+ [periplasm] <=> Glycine [cytosol] + H+ [cytosol] | several | - | - | -
Gemfibrozil 1-O-Beta-Glucuronide diffusion extracellular to periplasm | Gemfibrozil 1-O-Beta-Glucuronide [extracellular space] <=> Gemfibrozil 1-O-Beta-Glucuronide [periplasm] | several | - | - | -
Glucuronate transport in via proton symport Gemfibrozil 1-O-Beta-Glucuronide, periplasmatic | Gemfibrozil 1-O-Beta-Glucuronide [periplasm] + H+ [periplasm] => Gemfibrozil 1-O-Beta-Glucuronide [cytosol] + H+ [cytosol] | several | - | - | -
M3 Glucuronide diffusion extracellular to periplasm | M3 Glucuronide [extracellular space] <=> M3 Glucuronide [periplasm] | several | - | - | -
Glucuronate transport in via proton symport M3 Glucuronide, periplasmatic | M3 Glucuronide [periplasm] + H+ [periplasm] => M3 Glucuronide [cytosol] + H+ [cytosol] | several | - | - | -
beta-glucuronidase reaction product export Gemfibrozil M3 (Benzoic Acid Metabolite), periplasmatic | Gemfibrozil M3 (Benzoic Acid Metabolite) [cytosol] => Gemfibrozil M3 (Benzoic Acid Metabolite) [periplasm] | several | - | - | -
Gemfibrozil M3 (Benzoic Acid Metabolite) diffusion extracellular to periplasm | Gemfibrozil M3 (Benzoic Acid Metabolite) [extracellular space] <=> Gemfibrozil M3 (Benzoic Acid Metabolite) [periplasm] | several | - | - | -
M2 Glucuronide diffusion extracellular to periplasm | M2 Glucuronide [extracellular space] <=> M2 Glucuronide [periplasm] | several | - | - | -
Glucuronate transport in via proton symport M2 Glucuronide, periplasmatic | M2 Glucuronide [periplasm] + H+ [periplasm] => M2 Glucuronide [cytosol] + H+ [cytosol] | several | - | - | -
beta-glucuronidase reaction product export Gemfibrozil M2 (Benzyl Alcohol Metabolite), periplasmatic | Gemfibrozil M2 (Benzyl Alcohol Metabolite) [cytosol] => Gemfibrozil M2 (Benzyl Alcohol Metabolite) [periplasm] | several | - | - | -
Gemfibrozil M2 (Benzyl Alcohol Metabolite) diffusion extracellular to periplasm | Gemfibrozil M2 (Benzyl Alcohol Metabolite) [extracellular space] <=> Gemfibrozil M2 (Benzyl Alcohol Metabolite) [periplasm] | several | - | - | -
M1 Glucuronide diffusion extracellular to periplasm | M1 Glucuronide [extracellular space] <=> M1 Glucuronide [periplasm] | several | - | - | -
Glucuronate transport in via proton symport M1 Glucuronide, periplasmatic | M1 Glucuronide [periplasm] + H+ [periplasm] => M1 Glucuronide [cytosol] + H+ [cytosol] | several | - | - | -
beta-glucuronidase reaction product export Gemfibrozil M1 (4-Ring Hydroxylated Metabolite), periplasmatic | Gemfibrozil M1 (4-Ring Hydroxylated Metabolite) [cytosol] => Gemfibrozil M1 (4-Ring Hydroxylated Metabolite) [periplasm] | several | - | - | -
Gemfibrozil M1 (4-Ring Hydroxylated Metabolite) diffusion extracellular to periplasm | Gemfibrozil M1 (4-Ring Hydroxylated Metabolite) [extracellular space] <=> Gemfibrozil M1 (4-Ring Hydroxylated Metabolite) [periplasm] | several | - | - | -
beta-glucuronidase reaction product export Gemfibrozil, periplasmatic | Gemfibrozil [cytosol] => Gemfibrozil [periplasm] | several | - | - | -
Gemfibrozil diffusion extracellular to periplasm | Gemfibrozil [extracellular space] <=> Gemfibrozil [periplasm] | several | - | - | -
Guanosine diffusion extracellular to periplasm | Guanosine [extracellular space] <=> Guanosine [periplasm] | several | - | - | -
Guanosine Transport in via Proton Symport Reversible, periplasmatic | Guanosine [periplasm] + H+ [periplasm] <=> Guanosine [cytosol] + H+ [cytosol] | several | - | - | -
glucuronide-thiomethyl-acetaminophen conjugate diffusion extracellular to periplasm | glucuronide-thiomethyl-acetaminophen conjugate [extracellular space] <=> glucuronide-thiomethyl-acetaminophen conjugate [periplasm] | several | - | - | -
Glucuronate transport in via proton symport glucuronide-thiomethyl-acetaminophen conjugate, periplasmatic | glucuronide-thiomethyl-acetaminophen conjugate [periplasm] + H+ [periplasm] => glucuronide-thiomethyl-acetaminophen conjugate [cytosol] + H+ [cytosol] | several | - | - | -
Water diffusion extracellular to periplasm | H2O [extracellular space] <=> H2O [periplasm] | several | - | - | -
H2O Transport via Diffusion, periplasmatic | H2O [periplasm] <=> H2O [cytosol] | several | - | - | -
hydrogen transport, periplasmatic | Hydrogen [cytosol] <=> Hydrogen [periplasm] | several | - | - | -
Hydrogen diffusion extracellular to periplasm | Hydrogen [extracellular space] <=> Hydrogen [periplasm] | several | - | - | -
Hexadecanoate (n-C16:0) diffusion extracellular to periplasm | Hexadecanoate (n-C16:0) [extracellular space] <=> Hexadecanoate (n-C16:0) [periplasm] | several | - | - | -
Hexadecanoate transport via proton symport, periplasmatic | H+ [periplasm] + Hexadecanoate (n-C16:0) [periplasm] => H+ [cytosol] + Hexadecanoate (n-C16:0) [cytosol] | several | - | - | -
hexanesulfonate diffusion extracellular to periplasm | hexanesulfonate [extracellular space] <=> hexanesulfonate [periplasm] | several | - | - | -
hexanesulfonate transport via ABC system, periplasmatic | ATP [cytosol] + H2O [cytosol] + hexanesulfonate [periplasm] => ADP [cytosol] + H+ [cytosol] + hexanesulfonate [cytosol] + phosphate [cytosol] | several | - | - | -
Mercury (Hg+2) ABC transporter, periplasmatic | ATP [cytosol] + H2O [cytosol] + Hg2+ [cytosol] => ADP [cytosol] + H+ [cytosol] + Hg2+ [periplasm] + phosphate [cytosol] | several | - | - | -
Hg2+ diffusion extracellular to periplasm | Hg2+ [extracellular space] <=> Hg2+ [periplasm] | several | - | - | -
L-histidine diffusion extracellular to periplasm | L-histidine [extracellular space] <=> L-histidine [periplasm] | several | - | - | -
Transport of L-Histidine by Y+ Transporter, periplasmatic | L-histidine [cytosol] <=> L-histidine [periplasm] | several | - | - | -
L-histidine transport via ABC system, periplasmatic | ATP [cytosol] + H2O [cytosol] + L-histidine [periplasm] => ADP [cytosol] + H+ [cytosol] + L-histidine [cytosol] + phosphate [cytosol] | several | 3.6.3.21 | - | -
L histidine transport in via proton symport, periplasmatic | H+ [periplasm] + L-histidine [periplasm] => H+ [cytosol] + L-histidine [cytosol] | several | - | - | -
Hesperetin 3,7-Diglucuronide diffusion extracellular to periplasm | Hesperetin 3,7-Diglucuronide [extracellular space] <=> Hesperetin 3,7-Diglucuronide [periplasm] | several | - | - | -
Glucuronate transport in via proton symport Hesperetin 3 7-Diglucuronide, periplasmatic | H+ [periplasm] + Hesperetin 3,7-Diglucuronide [periplasm] => H+ [cytosol] + Hesperetin 3,7-Diglucuronide [cytosol] | several | - | - | -
Hesperetin 3-O-Glucuronide 7-Sulfate diffusion extracellular to periplasm | Hesperetin 3-O-Glucuronide 7-Sulfate [extracellular space] <=> Hesperetin 3-O-Glucuronide 7-Sulfate [periplasm] | several | - | - | -
Glucuronate transport in via proton symport Hesperetin 3-O-Glucuronide 7-Sulfate, periplasmatic | H+ [periplasm] + Hesperetin 3-O-Glucuronide 7-Sulfate [periplasm] => H+ [cytosol] + Hesperetin 3-O-Glucuronide 7-Sulfate [cytosol] | several | - | - | -
Hesperetin 3-O-Glucuronide (Aglycone Of Hesperidin) diffusion extracellular to periplasm | Hesperetin 3-O-Glucuronide (Aglycone Of Hesperidin) [extracellular space] <=> Hesperetin 3-O-Glucuronide (Aglycone Of Hesperidin) [periplasm] | several | - | - | -
Glucuronate transport in via proton symport Hesperetin 3-O-Glucuronide (Aglycone Of Hesperidin), periplasmatic | H+ [periplasm] + Hesperetin 3-O-Glucuronide (Aglycone Of Hesperidin) [periplasm] => H+ [cytosol] + Hesperetin 3-O-Glucuronide (Aglycone Of Hesperidin) [cytosol] | several | - | - | -
beta-glucuronidase reaction product export Hesperetin 3-O-Glucuronide (Aglycone Of Hesperidin), periplasmatic | Hesperetin 3-O-Glucuronide (Aglycone Of Hesperidin) [cytosol] => Hesperetin 3-O-Glucuronide (Aglycone Of Hesperidin) [periplasm] | several | - | - | -
beta-glucuronidase reaction product export Hesperetin 3-O-Sulfate, periplasmatic | Hesperetin 3-O-Sulfate [cytosol] => Hesperetin 3-O-Sulfate [periplasm] | several | - | - | -
Hesperetin 3-O-Sulfate diffusion extracellular to periplasm | Hesperetin 3-O-Sulfate [extracellular space] <=> Hesperetin 3-O-Sulfate [periplasm] | several | - | - | -
Hesperetin 7-O-Glucuronide 3-Sulfate diffusion extracellular to periplasm | Hesperetin 7-O-Glucuronide 3-Sulfate [extracellular space] <=> Hesperetin 7-O-Glucuronide 3-Sulfate [periplasm] | several | - | - | -
Glucuronate transport in via proton symport Hesperetin 7-O-Glucuronide 3-Sulfate, periplasmatic | H+ [periplasm] + Hesperetin 7-O-Glucuronide 3-Sulfate [periplasm] => H+ [cytosol] + Hesperetin 7-O-Glucuronide 3-Sulfate [cytosol] | several | - | - | -
Hesperetin 7-O-Glucuronide (Aglycone Of Hesperidin) diffusion extracellular to periplasm | Hesperetin 7-O-Glucuronide (Aglycone Of Hesperidin) [extracellular space] <=> Hesperetin 7-O-Glucuronide (Aglycone Of Hesperidin) [periplasm] | several | - | - | -
Glucuronate transport in via proton symport Hesperetin 7-O-Glucuronide (Aglycone Of Hesperidin), periplasmatic | H+ [periplasm] + Hesperetin 7-O-Glucuronide (Aglycone Of Hesperidin) [periplasm] => H+ [cytosol] + Hesperetin 7-O-Glucuronide (Aglycone Of Hesperidin) [cytosol] | several | - | - | -
beta-glucuronidase reaction product export Hesperetin 7-O-Glucuronide (Aglycone Of Hesperidin), periplasmatic | Hesperetin 7-O-Glucuronide (Aglycone Of Hesperidin) [cytosol] => Hesperetin 7-O-Glucuronide (Aglycone Of Hesperidin) [periplasm] | several | - | - | -
beta-glucuronidase reaction product export Hesperetin 7-O-Sulfate, periplasmatic | Hesperetin 7-O-Sulfate [cytosol] => Hesperetin 7-O-Sulfate [periplasm] | several | - | - | -
Hesperetin 7-O-Sulfate diffusion extracellular to periplasm | Hesperetin 7-O-Sulfate [extracellular space] <=> Hesperetin 7-O-Sulfate [periplasm] | several | - | - | -
beta-glucuronidase reaction product export Hesperetin, periplasmatic | Hesperetin [cytosol] => Hesperetin [periplasm] | several | - | - | -
Hesperetin diffusion extracellular to periplasm | Hesperetin [extracellular space] <=> Hesperetin [periplasm] | several | - | - | -
Hypoxanthine diffusion extracellular to periplasm | Hypoxanthine [extracellular space] <=> Hypoxanthine [periplasm] | several | - | - | -
Hypoxanthine transport irreversible, periplasmatic | Hypoxanthine [periplasm] => Hypoxanthine [cytosol] | several | - | - | -
proton diffusion extracellular to periplasm | H+ [extracellular space] <=> H+ [periplasm] | several | - | - | -
ibuprofen acyl glucuronide diffusion extracellular to periplasm | ibuprofen acyl glucuronide [extracellular space] <=> ibuprofen acyl glucuronide [periplasm] | several | - | - | -
Glucuronate transport in via proton symport ibuprofen acyl glucuronide, periplasmatic | H+ [periplasm] + ibuprofen acyl glucuronide [periplasm] => H+ [cytosol] + ibuprofen acyl glucuronide [cytosol] | several | - | - | -
beta-glucuronidase reaction product export ibuprofen-S, periplasmatic | ibuprofen-S [cytosol] => ibuprofen-S [periplasm] | several | - | - | -
ibuprofen-S diffusion extracellular to periplasm | ibuprofen-S [extracellular space] <=> ibuprofen-S [periplasm] | several | - | - | -
L-Idonate diffusion extracellular to periplasm | L-Idonate [extracellular space] <=> L-Idonate [periplasm] | several | - | - | -
L-idonate transport via proton symport, reversible, periplasmatic | H+ [periplasm] + L-Idonate [periplasm] <=> H+ [cytosol] + L-Idonate [cytosol] | several | 3.6.3 | - | -
L-isoleucine diffusion extracellular to periplasm | L-isoleucine [extracellular space] <=> L-isoleucine [periplasm] | several | - | - | -
L-isoleucine transport via ABC system, periplasmatic | ATP [cytosol] + H2O [cytosol] + L-isoleucine [periplasm] => ADP [cytosol] + H+ [cytosol] + L-isoleucine [cytosol] + phosphate [cytosol] | several | - | - | -
L-isoleucine reversible transport via proton symport, periplasmatic | H+ [periplasm] + L-isoleucine [periplasm] <=> H+ [cytosol] + L-isoleucine [cytosol] | several | - | - | -
Indomethacin Glucuronide diffusion extracellular to periplasm | Indomethacin Glucuronide [extracellular space] <=> Indomethacin Glucuronide [periplasm] | several | - | - | -
Glucuronate transport in via proton symport Indomethacin Glucuronide, periplasmatic | H+ [periplasm] + Indomethacin Glucuronide [periplasm] => H+ [cytosol] + Indomethacin Glucuronide [cytosol] | several | - | - | -
beta-glucuronidase reaction product export Indomethacin, periplasmatic | Indomethacin [cytosol] => Indomethacin [periplasm] | several | - | - | -
Indomethacin diffusion extracellular to periplasm | Indomethacin [extracellular space] <=> Indomethacin [periplasm] | several | - | - | -
indole-3-acetate diffusion extracellular to periplasm | indole-3-acetate [extracellular space] <=> indole-3-acetate [periplasm] | several | - | - | -
Indole-3-acetate transport in via proton symport reversible, periplasmatic | H+ [periplasm] + indole-3-acetate [periplasm] <=> H+ [cytosol] + indole-3-acetate [cytosol] | several | - | - | -
Indole diffusion extracellular to periplasm | Indole [extracellular space] <=> Indole [periplasm] | several | - | - | -
Indole transport via proton symport, reversible, periplasmatic | H+ [periplasm] + Indole [periplasm] <=> H+ [cytosol] + Indole [cytosol] | several | - | - | -
Inosine diffusion extracellular to periplasm | Inosine [extracellular space] <=> Inosine [periplasm] | several | - | - | -
Inosine Transport in via Proton Symport, Reversible, periplasmatic | H+ [periplasm] + Inosine [periplasm] <=> H+ [cytosol] + Inosine [cytosol] | several | - | - | -
Indanyl Glucuronide M1 diffusion extracellular to periplasm | Indanyl Glucuronide M1 [extracellular space] <=> Indanyl Glucuronide M1 [periplasm] | several | - | - | -
Glucuronate transport in via proton symport Indanyl Glucuronide M1, periplasmatic | H+ [periplasm] + Indanyl Glucuronide M1 [periplasm] => H+ [cytosol] + Indanyl Glucuronide M1 [cytosol] | several | - | - | -
beta-glucuronidase reaction product export Indinavir, periplasmatic | Indinavir [cytosol] => Indinavir [periplasm] | several | - | - | -
Indinavir diffusion extracellular to periplasm | Indinavir [extracellular space] <=> Indinavir [periplasm] | several | - | - | -
Isethionic acid diffusion extracellular to periplasm | Isethionic acid [extracellular space] <=> Isethionic acid [periplasm] | several | - | - | -
isethionate transport via ABC system, periplasmatic | ATP [cytosol] + H2O [cytosol] + Isethionic acid [periplasm] => ADP [cytosol] + H+ [cytosol] + Isethionic acid [cytosol] + phosphate [cytosol] | several | - | - | -
Isoniazid diffusion extracellular to periplasm | Isoniazid [extracellular space] <=> Isoniazid [periplasm] | several | - | - | -
Isoniazid permease, periplasmatic | Isoniazid [periplasm] <=> Isoniazid [cytosol] | several | - | - | -
Isosorbide 5-Mononitrate 2-Beta-D-Glucuronide diffusion extracellular to periplasm | Isosorbide 5-Mononitrate 2-Beta-D-Glucuronide [extracellular space] <=> Isosorbide 5-Mononitrate 2-Beta-D-Glucuronide [periplasm] | several | - | - | -
Glucuronate transport in via proton symport Isosorbide 5-Mononitrate 2-Beta-D-Glucuronide, periplasmatic | H+ [periplasm] + Isosorbide 5-Mononitrate 2-Beta-D-Glucuronide [periplasm] => H+ [cytosol] + Isosorbide 5-Mononitrate 2-Beta-D-Glucuronide [cytosol] | several | - | - | -
beta-glucuronidase reaction product export Isosorbide 5-Mononitrate, periplasmatic | Isosorbide 5-Mononitrate [cytosol] => Isosorbide 5-Mononitrate [periplasm] | several | - | - | -
Isosorbide 5-Mononitrate  diffusion extracellular to periplasm | Isosorbide 5-Mononitrate [extracellular space] <=> Isosorbide 5-Mononitrate [periplasm] | several | - | - | -
Ketoprofen Glucuronide diffusion extracellular to periplasm | Ketoprofen Glucuronide [extracellular space] <=> Ketoprofen Glucuronide [periplasm] | several | - | - | -
Glucuronate transport in via proton symport Ketoprofen Glucuronide, periplasmatic | H+ [periplasm] + Ketoprofen Glucuronide [periplasm] => H+ [cytosol] + Ketoprofen Glucuronide [cytosol] | several | - | - | -
beta-glucuronidase reaction product export Ketoprofen (2-(3-Benzoylphenyl)Propionic Acid), periplasmatic | Ketoprofen (2-(3-Benzoylphenyl)Propionic Acid) [cytosol] => Ketoprofen (2-(3-Benzoylphenyl)Propionic Acid) [periplasm] | several | - | - | -
Ketoprofen (2-(3-Benzoylphenyl)Propionic Acid) diffusion extracellular to periplasm | Ketoprofen (2-(3-Benzoylphenyl)Propionic Acid) [extracellular space] <=> Ketoprofen (2-(3-Benzoylphenyl)Propionic Acid) [periplasm] | several | - | - | -
potassium diffusion extracellular to periplasm | potassium [extracellular space] <=> potassium [periplasm] | several | - | - | -
potassium transport via uniport reversible (facilitated diffusion), periplasmatic | potassium [periplasm] <=> potassium [cytosol] | several | - | - | -
potassium proton antiporter irreversible, periplasmatic | H+ [periplasm] + potassium [cytosol] => H+ [cytosol] + potassium [periplasm] | several | - | - | -
Lactulose diffusion extracellular to periplasm | Lactulose [extracellular space] <=> Lactulose [periplasm] | several | - | - | -
Lactulose transport via proton symport, periplasmatic | H+ [periplasm] + Lactulose [periplasm] <=> H+ [cytosol] + Lactulose [cytosol] | several | - | - | -
D-lactate diffusion extracellular to periplasm | D-lactate [extracellular space] <=> D-lactate [periplasm] | several | - | - | -
D-Lactate Transport via Proton Symport, periplasmatic | H+ [periplasm] + D-lactate [periplasm] <=> H+ [cytosol] + D-lactate [cytosol] | several | - | - | -
L-lactate diffusion extracellular to periplasm | L-lactate [extracellular space] <=> L-lactate [periplasm] | several | - | - | -
L-Lactate Reversible Transport via Proton Symport, periplasmatic | H+ [periplasm] + L-lactate [periplasm] <=> H+ [cytosol] + L-lactate [cytosol] | several | - | - | -
Lactose diffusion extracellular to periplasm | Lactose [extracellular space] <=> Lactose [periplasm] | several | - | - | -
lactose transport via ABC system (import), periplasmatic | ATP [cytosol] + H2O [cytosol] + Lactose [periplasm] => ADP [cytosol] + H+ [cytosol] + Lactose [cytosol] + phosphate [cytosol] | several | - | - | -
Lactose transport via proton symport, periplasmatic | H+ [periplasm] + Lactose [periplasm] <=> H+ [cytosol] + Lactose [cytosol] | several | - | - | -
L-cysteate(1-) diffusion extracellular to periplasm | L-cysteate(1-) [extracellular space] <=> L-cysteate(1-) [periplasm] | several | - | - | -
L-cysteate transport via ABC system, periplasmatic | L-cysteate(1-) [periplasm] + ATP [cytosol] + H2O [cytosol] => L-cysteate(1-) [cytosol] + ADP [cytosol] + H+ [cytosol] + phosphate [cytosol] | several | - | - | -
L-leucine diffusion extracellular to periplasm | L-leucine [extracellular space] <=> L-leucine [periplasm] | several | - | - | -
L-leucine transport via ABC system, periplasmatic | ATP [cytosol] + H2O [cytosol] + L-leucine [periplasm] => ADP [cytosol] + H+ [cytosol] + L-leucine [cytosol] + phosphate [cytosol] | several | - | - | -
L-leucine reversible transport via proton symport, periplasmatic | H+ [periplasm] + L-leucine [periplasm] <=> H+ [cytosol] + L-leucine [cytosol] | several | - | - | -
beta-glucuronidase reaction product export Losartan-E3174/ losartan-M6, periplasmatic | Losartan-E3174/ losartan-M6 [cytosol] => Losartan-E3174/ losartan-M6 [periplasm] | several | - | - | -
Losartan-E3174/ losartan-M6 diffusion extracellular to periplasm | Losartan-E3174/ losartan-M6 [extracellular space] <=> Losartan-E3174/ losartan-M6 [periplasm] | several | - | - | -
Losartan-N1-glucuronide diffusion extracellular to periplasm | Losartan-N1-glucuronide [extracellular space] <=> Losartan-N1-glucuronide [periplasm] | several | - | - | -
Glucuronate transport in via proton symport Losartan-N1-glucuronide, periplasmatic | H+ [periplasm] + Losartan-N1-glucuronide [periplasm] => H+ [cytosol] + Losartan-N1-glucuronide [cytosol] | several | - | - | -
Losartan-M4 (glucuronide derivative) diffusion extracellular to periplasm | Losartan-M4 (glucuronide derivative) [extracellular space] <=> Losartan-M4 (glucuronide derivative) [periplasm] | several | - | - | -
Glucuronate transport in via proton symport Losartan-M4 (glucuronide derivative), periplasmatic | H+ [periplasm] + Losartan-M4 (glucuronide derivative) [periplasm] => H+ [cytosol] + Losartan-M4 (glucuronide derivative) [cytosol] | several | - | - | -
Losartan-N2-glucuronide / Losartan-M7 diffusion extracellular to periplasm | Losartan-N2-glucuronide / Losartan-M7 [extracellular space] <=> Losartan-N2-glucuronide / Losartan-M7 [periplasm] | several | - | - | -
Glucuronate transport in via proton symport Losartan-N2-glucuronide / Losartan-M7, periplasmatic | H+ [periplasm] + Losartan-N2-glucuronide / Losartan-M7 [periplasm] => H+ [cytosol] + Losartan-N2-glucuronide / Losartan-M7 [cytosol] | several | - | - | -
beta-glucuronidase reaction product export Losartan, periplasmatic | Losartan [cytosol] => Losartan [periplasm] | several | - | - | -
Losartan diffusion extracellular to periplasm | Losartan [extracellular space] <=> Losartan [periplasm] | several | - | - | -
Glycodeoxycholic Acid diffusion extracellular to periplasm | Glycodeoxycholic Acid [extracellular space] <=> Glycodeoxycholic Acid [periplasm] | several | - | - | -
Maltohexaose diffusion extracellular to periplasm | Maltohexaose [extracellular space] <=> Maltohexaose [periplasm] | several | - | - | -
maltohexaose transport via ABC system, periplasmatic | ATP [cytosol] + H2O [cytosol] + Maltohexaose [periplasm] => ADP [cytosol] + H+ [cytosol] + Maltohexaose [cytosol] + phosphate [cytosol] | several | - | - | -
maltotriose diffusion extracellular to periplasm | maltotriose [extracellular space] <=> maltotriose [periplasm] | several | - | - | -
Maltotriose transport via ABC system, periplasmatic | ATP [cytosol] + H2O [cytosol] + maltotriose [periplasm] => ADP [cytosol] + H+ [cytosol] + maltotriose [cytosol] + phosphate [cytosol] | several | 3.6.3 | - | -
Maltose diffusion extracellular to periplasm | Maltose [extracellular space] <=> Maltose [periplasm] | several | - | - | -
maltose transport via ABC system, periplasmatic | ATP [cytosol] + H2O [cytosol] + Maltose [periplasm] => ADP [cytosol] + H+ [cytosol] + Maltose [cytosol] + phosphate [cytosol] | several | 3.6.3.19 | - | -
maltose transport via PEP:Pyr PTS, periplasmatic | Maltose [periplasm] + Phosphoenolpyruvate [cytosol] => Maltose 6-phosphate [cytosol] + Pyruvate [cytosol] | several | - | - | -
(S)-malate(2-) diffusion extracellular to periplasm | L-malate [extracellular space] <=> L-malate [periplasm] | several | - | - | -
Malate transport via proton symport (2 H), periplasmatic | 2 H+ [periplasm] + L-malate [periplasm] => 2 H+ [cytosol] + L-malate [cytosol] | several | - | - | -
L-malate reversible transport via proton symport, periplasmatic | H+ [periplasm] + L-malate [periplasm] <=> H+ [cytosol] + L-malate [cytosol] | several | - | - | -
D-Mannose 6-phosphate diffusion extracellular to periplasm | D-Mannose 6-phosphate [extracellular space] <=> D-Mannose 6-phosphate [periplasm] | several | - | - | -
Mannose-6-phosphate transport via phosphate antiport, periplasmatic | D-Mannose 6-phosphate [periplasm] + 2 phosphate [cytosol] => D-Mannose 6-phosphate [cytosol] + 2 phosphate [periplasm] | several | - | - | -
mannotriose (beta-1,4) diffusion extracellular to periplasm | mannotriose (beta-1,4) [extracellular space] <=> mannotriose (beta-1,4) [periplasm] | several | - | - | -
mannotriose transport via ABC transporter, periplasmatic | ATP [cytosol] + H2O [cytosol] + mannotriose (beta-1,4) [periplasm] => ADP [cytosol] + H+ [cytosol] + mannotriose (beta-1,4) [cytosol] + phosphate [cytosol] | several | - | - | -
D-Mannose diffusion extracellular to periplasm | D-Mannose [extracellular space] <=> D-Mannose [periplasm] | several | - | - | -
mannose transport via ABC transporter, periplasmatic | ATP [cytosol] + H2O [cytosol] + D-Mannose [periplasm] => ADP [cytosol] + H+ [cytosol] + D-Mannose [cytosol] + phosphate [cytosol] | several | - | - | -
D-mannose transport via PEP:Pyr PTS, periplasmatic | D-Mannose [periplasm] + Phosphoenolpyruvate [cytosol] => D-Mannose 6-phosphate [cytosol] + Pyruvate [cytosol] | several | - | - | -
Midazolam-Glucuronide diffusion extracellular to periplasm | Midazolam-Glucuronide [extracellular space] <=> Midazolam-Glucuronide [periplasm] | several | - | - | -
Glucuronate transport in via proton symport Midazolam-glucuronide, periplasmatic | H+ [periplasm] + Midazolam-Glucuronide [periplasm] => H+ [cytosol] + Midazolam-Glucuronide [cytosol] | several | - | - | -
Midazolam Glucuronide diffusion extracellular to periplasm | Midazolam Glucuronide [extracellular space] <=> Midazolam Glucuronide [periplasm] | several | - | - | -
Glucuronate transport in via proton symport Midazolam Glucuronide, periplasmatic | H+ [periplasm] + Midazolam Glucuronide [periplasm] => H+ [cytosol] + Midazolam Glucuronide [cytosol] | several | - | - | -
beta-glucuronidase reaction product export Midazolam, periplasmatic | Midazolam [cytosol] => Midazolam [periplasm] | several | - | - | -
Midazolam diffusion extracellular to periplasm | Midazolam [extracellular space] <=> Midazolam [periplasm] | several | - | - | -
Melibiose diffusion extracellular to periplasm | Melibiose [extracellular space] <=> Melibiose [periplasm] | several | - | - | -
Melibiose transport in via symport, reversible, periplasmatic | H+ [periplasm] + Melibiose [periplasm] <=> H+ [cytosol] + Melibiose [cytosol] | several | - | - | -
methanol diffusion extracellular to periplasm | methanol [extracellular space] <=> methanol [periplasm] | several | - | - | -
Methanol Diffusion, periplasmatic | methanol [periplasm] <=> methanol [cytosol] | several | - | - | -
L-methionyl-L-alanine diffusion extracellular to periplasm | L-methionyl-L-alanine [extracellular space] <=> L-methionyl-L-alanine [periplasm] | several | - | - | -
L-methionyl-L-alanine transport via ABC system, periplasmatic | ATP [cytosol] + H2O [cytosol] + L-methionyl-L-alanine [periplasm] => ADP [cytosol] + H+ [cytosol] + L-methionyl-L-alanine [cytosol] + phosphate [cytosol] | several | - | - | -
L-methionine-R-sulfoxide diffusion extracellular to periplasm | L-methionine-R-sulfoxide [extracellular space] <=> L-methionine-R-sulfoxide [periplasm] | several | - | - | -
L-methionine R-oxide transport via ABC system, periplasmatic | ATP [cytosol] + H2O [cytosol] + L-methionine-R-sulfoxide [periplasm] => ADP [cytosol] + H+ [cytosol] + L-methionine-R-sulfoxide [cytosol] + phosphate [cytosol] | several | - | - | -
L-Methionine Sulfoxide diffusion extracellular to periplasm | L-Methionine Sulfoxide [extracellular space] <=> L-Methionine Sulfoxide [periplasm] | several | - | - | -
L-methionine S-oxide transport via ABC system, periplasmatic | ATP [cytosol] + H2O [cytosol] + L-Methionine Sulfoxide [periplasm] => ADP [cytosol] + H+ [cytosol] + L-Methionine Sulfoxide [cytosol] + phosphate [cytosol] | several | - | - | -
D-Methionine diffusion extracellular to periplasm | D-Methionine [extracellular space] <=> D-Methionine [periplasm] | several | - | - | -
D-methionine transport via ABC system, periplasmatic | ATP [cytosol] + H2O [cytosol] + D-Methionine [periplasm] => ADP [cytosol] + H+ [cytosol] + D-Methionine [cytosol] + phosphate [cytosol] | several | - | - | -
L-methionine diffusion extracellular to periplasm | L-methionine [extracellular space] <=> L-methionine [periplasm] | several | - | - | -
L-methionine transport via ABC system, periplasmatic | ATP [cytosol] + H2O [cytosol] + L-methionine [periplasm] => ADP [cytosol] + H+ [cytosol] + L-methionine [cytosol] + phosphate [cytosol] | several | - | - | -
magnesium diffusion extracellular to periplasm | magnesium [extracellular space] <=> magnesium [periplasm] | several | - | - | -
magnesium transport via ABC system, periplasmatic | ATP [cytosol] + H2O [cytosol] + magnesium [periplasm] => ADP [cytosol] + H+ [cytosol] + magnesium [cytosol] + phosphate [cytosol] | several | - | - | -
magnesium transport in/out via permease (no H+), periplasmatic | magnesium [cytosol] <=> magnesium [periplasm] | several | - | - | -
Misonidazole Glucuronide diffusion extracellular to periplasm | Misonidazole Glucuronide [extracellular space] <=> Misonidazole Glucuronide [periplasm] | several | - | - | -
Glucuronate transport in via proton symport Misonidazole Glucuronide, periplasmatic | H+ [periplasm] + Misonidazole Glucuronide [periplasm] => H+ [cytosol] + Misonidazole Glucuronide [cytosol] | several | - | - | -
beta-glucuronidase reaction product export Misonidazole, periplasmatic | Misonidazole [cytosol] => Misonidazole [periplasm] | several | - | - | -
Misonidazole diffusion extracellular to periplasm | Misonidazole [extracellular space] <=> Misonidazole [periplasm] | several | - | - | -
Menaquinone Secretion/ Uptake (Menaquinone 8), periplasmatic | Menaquinone 8 [cytosol] <=> Menaquinone 8 [periplasm] | several | - | - | -
Menaquinone 8 diffusion extracellular to periplasm | Menaquinone 8 [extracellular space] <=> Menaquinone 8 [periplasm] | several | - | - | -
Mn2+ diffusion extracellular to periplasm | Mn2+ [extracellular space] <=> Mn2+ [periplasm] | several | - | - | -
manganese transport via ABC system, periplasmatic | ATP [cytosol] + H2O [cytosol] + Mn2+ [periplasm] => ADP [cytosol] + H+ [cytosol] + Mn2+ [cytosol] + phosphate [cytosol] | several | - | - | -

Subsystem: Transport, periplasmatic